One subsystem of Parageobacillus_toebii_MAG_01__testmultiplegenomes_RAST_fbamodel_SEED_model (TheMEMOLab/SalmonMicrobialGenomeAtlas_SMGA), a genome-scale metabolic model of Parageobacillus toebii: 7 reactions and 6 genes.
The model file names no subsystems; reactions are grouped by the subsystem or pathway that their identifiers have in BiGG, VMH, KEGG or MetaCyc, so a group may be only a fragment of its pathway.

- NADP + 5-Methyltetrahydrofolate <=> NADPH + H+ + 5-10-Methylenetetrahydrofolate in the cytosol_0. 5-methyltetrahydrofolate:NADP+ oxidoreductase (EC 1.5.1.20), encoded by Parageobacillus_toebii_MAG_01__testmultiplegenomes.RAST.CDS.970.
- NADP + 5-10-Methylenetetrahydrofolate <=> NADPH + 5-10-Methenyltetrahydrofolate in the cytosol_0. 5,10-methylenetetrahydrofolate:NADP+ oxidoreductase (EC 1.5.1.5), encoded by Parageobacillus_toebii_MAG_01__testmultiplegenomes.RAST.CDS.2065.
- H2O + 5-10-Methenyltetrahydrofolate <=> H+ + 10-Formyltetrahydrofolate in the cytosol_0. 5,10-Methenyltetrahydrofolate 5-hydrolase(decyclizing) (EC 3.5.4.9), encoded by Parageobacillus_toebii_MAG_01__testmultiplegenomes.RAST.CDS.2065.
- ATP + 5-Formyltetrahydrofolate => ADP + Phosphate + 5-10-Methenyltetrahydrofolate in the cytosol_0. 5-Formyltetrahydrofolate cyclo-ligase (ADP-forming) (EC 6.3.3.2), encoded by Parageobacillus_toebii_MAG_01__testmultiplegenomes.RAST.CDS.387.
- ATP + Formate + Tetrahydrofolate => ADP + Phosphate + 10-Formyltetrahydrofolate in the cytosol_0. Formate:tetrahydrofolate ligase (ADP-forming) (EC 6.3.4.3), encoded by Parageobacillus_toebii_MAG_01__testmultiplegenomes.RAST.CDS.1463 or Parageobacillus_toebii_MAG_01__testmultiplegenomes.RAST.CDS.1462.
- NADP + Tetrahydrofolate <=> NADPH + H+ + Dihydrofolate in the cytosol_0. 5,6,7,8-Tetrahydrofolate:NADP+ oxidoreductase (EC 1.5.1.3), encoded by Parageobacillus_toebii_MAG_01__testmultiplegenomes.RAST.CDS.804.
- NADP + Dihydrofolate <=> NADPH + H+ + Folate in the cytosol_0. Dihydrofolate:NADP+ oxidoreductase (EC 1.5.1.3), encoded by Parageobacillus_toebii_MAG_01__testmultiplegenomes.RAST.CDS.804.

Subsystem: One carbon pool by folate